ethylene glycol biosynthesis (engineered) in an organism or community that the file does not name
Subsystem of filtered-Reactions.tbl (DriesClose/Validation-PaRMMoSaHN), a genome-scale metabolic model of an organism or community that the file does not name. It holds 5 reactions and 6 genes.

- NADP + Ethanol <=> H+ + NADPH + Acetaldehyde in the cytosol. Ethanol:NADP+ oxidoreductase (EC 1.1.1.2), encoded by KDHFCO_12640. KEGG R00746; MetaNetX MNXR95726.
- NADP + Glycerol <=> H+ + NADPH + D-Glyceraldehyde in the cytosol. Glycerol:NADP+ oxidoreductase (EC 1.1.1.21, 1.1.1.139), encoded by KDHFCO_01455 or KDHFCO_01865 or KDHFCO_06540 or KDHFCO_10675 or KDHFCO_12640. KEGG R01041; MetaNetX MNXR95711.
- D-Xylonate => H2O + 2-Dehydro-3-deoxy-D-xylonate in the cytosol. D-Xylonate hydro-lyase (EC 4.2.1.82), encoded by KDHFCO_06695. KEGG R02429; MetaNetX MNXR107501.
- NADP + Tryptophol <=> H+ + NADPH + Indoleacetaldehyde in the cytosol. indole-3-ethanol:NADP+ oxidoreductase (EC 1.1.1.2), encoded by KDHFCO_12640. KEGG R02680; MetaNetX MNXR107662.
- NADP + 6-Hydroxyhexanoate <=> H+ + NADPH + 6-Oxohexanoate in the cytosol. 6-Hydroxyhexanoate:NADP+ oxidoreductase (EC 1.1.1.2), encoded by KDHFCO_12640. KEGG R05231; MetaNetX MNXR109407.

Genes: KDHFCO_12640, KDHFCO_01455, KDHFCO_01865, KDHFCO_06540, KDHFCO_10675, KDHFCO_06695